Peptidoglycan biosynthesis in Methylomonas koyamae
Subsystem of mko_add_from_modelseed (xinlia/BuildGEM), a genome-scale metabolic model of Methylomonas koyamae. It holds 6 reactions.
The model file names no subsystems; reactions are grouped by the subsystem or pathway that their identifiers have in BiGG, VMH, KEGG or MetaCyc, so a group may be only a fragment of its pathway.

1. Undecaprenyl-diphosphate phosphohydrolase, EC 3.6.1.27
   Bactoprenyl diphosphate + H2O => Undecaprenylphosphate + Phosphate + 2 H+  (cytosol)

2. UDPMurAc(oyl-L-Ala-D-gamma-Glu-L-Lys-D-Ala-D-Ala):undecaprenyl-phosphate phospho-N-acetylmuramoyl-pentapeptide-transferase, EC 2.7.8.13
   UDPMurAc(oyl-L-Ala-D-gamma-Glu-L-Lys-D-Ala-D-Ala) + Undecaprenylphosphate => UMP + MurAc(oyl-L-Ala-D-gamma-Glu-L-Lys-D-Ala-D-Ala)-diphospho- undecaprenol  (cytosol)

3. UDP-N-acetyl-D-glucosamine:N-acetyl-alpha-D-muramyl(oyl-L-Ala-gamma-D-Glu-L-Lys-D-Ala-D-Ala)-diphosphoundecaprenol 4-beta-N-acetylglucosaminlytransferase, EC 2.4.1.227
   MurAc(oyl-L-Ala-D-gamma-Glu-L-Lys-D-Ala-D-Ala)-diphospho- undecaprenol + UDP-N-acetylglucosamine => Undecaprenyl-diphospho-N-acetylmuramoyl-(N-acetylglucosamine)-L-alanyl-gamma-D-glutamyl-L-lysyl-D-alanyl-D-alanine + UDP  (cytosol)

4. UDP-N-acetylmuramoyl-L-alanyl-gamma-D-glutamyl-meso-2,6-diaminopimeloyl-D-alanyl-D-alanine:undecaprenyl-phosphate phospho-N-acetylmuramoyl-pentapeptide-transferase, EC 2.7.8.13
   Undecaprenylphosphate + UDP-N-acetylmuramoyl-L-alanyl-D-glutamyl-6-carboxy-L-lysyl-D-alanyl- D-alanine => Undecaprenyl-diphospho-N-acetylmuramoyl-L-alanyl-D-glutamyl-meso-2-6-diaminopimeloyl-D-alanyl-D-alanine + UMP  (cytosol)

5. UDP-N-acetyl-D-glucosamine:undecaprenyl-diphospho-N-acetylmuramoyl-L-alanyl-gamma-D-glutamyl-meso-2,6-diaminopimeloyl-D-alanyl-D-alanine 4-beta-N-acetylglucosaminlytransferase, EC 2.4.1.227
   UDP-N-acetylglucosamine + Undecaprenyl-diphospho-N-acetylmuramoyl-L-alanyl-D-glutamyl-meso-2-6-diaminopimeloyl-D-alanyl-D-alanine => Undecaprenyl-diphospho-N-acetylmuramoyl--N-acetylglucosamine-L-ala-D-glu-meso-2-6-diaminopimeloyl-D-ala-D-ala + UDP  (cytosol)

6. UDP-N-acetylmuramoyl-L-alanyl-D-glutamyl-L-lysine:alanyl-D-alanine ligase (ADP-forming), EC 6.3.2.10
   UDP-N-acetylmuramoyl-L-alanyl-D-glutamyl-L-lysine + ATP + Ala-Ala => UDP-N-acetylmuramoyl-L-alanyl-D-glutamyl-L-lysyl-D-alanyl-D-alanine + ADP + Phosphate + H+  (cytosol)